One subsystem of iMK_draft04 (jdtibochab/sensitivityAnalysis), a genome-scale metabolic model of an organism or community that the file does not name: 17 reactions and 10 genes.
The model file names no subsystems; reactions are grouped by the subsystem or pathway that their identifiers have in BiGG, VMH, KEGG or MetaCyc, so a group may be only a fragment of its pathway.

- H+ + NADPH + 3-Oxodecanoyl-[acyl-carrier protein] <-> NADP+ + (R)-3-Hydroxydecanoyl-[acyl-carrier protein] in the cytosol. 3-oxoacyl-[acyl-carrier-protein] reductase (n-C10:0) (EC 1.1.1.100, 2.3.1.-, 2.3.1.85), encoded by CylT004193-RA or CylT004364-RA or CylT005344-RA or CylT007700-RA or CylT010360-RA or CylT011069-RA or CylT025117-RA or CylT028562-RA.
- H+ + NADPH + 3-Oxododecanoyl-[acyl-carrier protein] <-> NADP+ + (R)-3-Hydroxydodecanoyl-[acyl-carrier protein] in the cytosol. 3-oxoacyl-[acyl-carrier-protein] reductase (n-C12:0) (EC 1.1.1.100, 2.3.1.-, 2.3.1.85), encoded by CylT004193-RA or CylT004364-RA or CylT005344-RA or CylT007700-RA or CylT010360-RA or CylT011069-RA or CylT025117-RA or CylT028562-RA.
- H+ + NADPH + 3-Oxotetradecanoyl-[acyl-carrier protein] <-> NADP+ + (R)-3-Hydroxytetradecanoyl-[acyl-carrier protein] in the cytosol. 3-oxoacyl-[acyl-carrier-protein] reductase (n-C14:0) (EC 1.1.1.100, 2.3.1.-, 2.3.1.85), encoded by CylT004193-RA or CylT004364-RA or CylT005344-RA or CylT007700-RA or CylT010360-RA or CylT011069-RA or CylT025117-RA or CylT028562-RA.
- H+ + NADPH + 3-oxo-cis-myristol-7-eoyl-[acyl-carrier protein] -> NADP+ + (R)-3-hydroxy-cis-myristol-7-eoyl-[acyl-carrier protein] in the cytosol. 3-oxoacyl-[acyl-carrier-protein] reductase (n-C14:1) (EC 1.1.1.100), encoded by CylT004193-RA or CylT004364-RA or CylT005344-RA or CylT007700-RA or CylT010360-RA or CylT011069-RA or CylT025117-RA or CylT028562-RA.
- H+ + NADPH + 3-Oxohexadecanoyl-[acyl-carrier protein] <-> NADP+ + R-3-hydroxypalmitoyl-[acyl-carrier protein] in the cytosol. 3-oxoacyl-[acyl-carrier-protein] reductase (n-C16:0) (EC 1.1.1.100, 2.3.1.-, 2.3.1.85), encoded by CylT004193-RA or CylT004364-RA or CylT005344-RA or CylT007700-RA or CylT010360-RA or CylT011069-RA or CylT025117-RA or CylT028562-RA.
- H+ + NADPH + 3-oxo-cis-palm-9-eoyl-[acyl-carrier protein] -> NADP+ + (R)-3-hydroxy-cis-palm-9-eoyl-[acyl-carrier protein] in the cytosol. 3-oxoacyl-[acyl-carrier-protein] reductase (n-C16:1) (EC 1.1.1.100), encoded by CylT004193-RA or CylT004364-RA or CylT005344-RA or CylT007700-RA or CylT010360-RA or CylT011069-RA or CylT025117-RA or CylT028562-RA.
- H+ + NADPH + 3-Oxooctadecanoyl-[acyl-carrier protein] <-> NADP+ + (R)-3-Hydroxyoctadecanoyl-[acyl-carrier protein] in the cytosol. 3-oxoacyl-[acyl-carrier-protein] reductase (n-C18:0) (EC 1.1.1.100), encoded by CylT004193-RA or CylT004364-RA or CylT005344-RA or CylT007700-RA or CylT010360-RA or CylT011069-RA or CylT025117-RA or CylT028562-RA.
- H+ + NADPH + 3-oxo-cis-vacc-11-enoyl-[acyl-carrier protein] -> NADP+ + (R)-3-hydroxy-cis-vacc-11-enoyl-[acyl-carrier protein] in the cytosol. 3-oxoacyl-[acyl-carrier-protein] reductase (n-C18:1) (EC 1.1.1.100), encoded by CylT004193-RA or CylT004364-RA or CylT005344-RA or CylT007700-RA or CylT010360-RA or CylT011069-RA or CylT025117-RA or CylT028562-RA.
- H+ + NADPH + Acetoacetyl-ACP <-> NADP+ + (3R)-3-Hydroxyacyl-[acyl-carrier protein] in the cytosol. 3-oxoacyl-[acyl-carrier-protein] reductase (n-C4:0) (EC 1.1.1.100), encoded by CylT004193-RA or CylT004364-RA or CylT005344-RA or CylT007700-RA or CylT010360-RA or CylT011069-RA or CylT025117-RA or CylT028562-RA.
- H+ + NADPH + 3-Oxohexanoyl-[acyl-carrier protein] <-> NADP+ + (R)-3-Hydroxyhexanoyl-[acyl-carrier protein] in the cytosol. 3-oxoacyl-[acyl-carrier-protein] reductase (n-C6:0) (EC 1.1.1.100, 2.3.1.-, 2.3.1.85), encoded by CylT004193-RA or CylT004364-RA or CylT005344-RA or CylT007700-RA or CylT010360-RA or CylT011069-RA or CylT025117-RA or CylT028562-RA.
- H+ + NADPH + 3-Oxooctanoyl-[acyl-carrier protein] <-> NADP+ + (R)-3-Hydroxyoctanoyl-[acyl-carrier protein] in the cytosol. 3-oxoacyl-[acyl-carrier-protein] reductase (n-C8:0) (EC 1.1.1.100, 2.3.1.-, 2.3.1.85), encoded by CylT004193-RA or CylT004364-RA or CylT005344-RA or CylT007700-RA or CylT010360-RA or CylT011069-RA or CylT025117-RA or CylT028562-RA.
- H2O + Two disacharide linked murein units, pentapeptide crosslinked tetrapeptide (A2pm->D-ala) (middle of chain) -> D-Alanine + Two disacharide linked murein units, tetrapeptide corsslinked tetrapeptide (A2pm->D-ala) (middle of chain) in the extracellular space. Murein D,D-carboxypeptidase (murein5px4p) (periplasm) (EC 3.4.16.4), encoded by CylT007847-RA.
- H2O + Three disacharide linked murein units (pentapeptide crosslinked tetrapeptide (A2pm->D-ala) tetrapeptide corsslinked tetrapeptide (A2pm->D-ala)) (middle of chain) -> D-Alanine + Three disacharide linked murein units (tetrapeptide crosslinked tetrapeptide (A2pm->D-ala) & tetrapeptide corsslinked tetrapeptide (A2pm->D-ala)) (middle of chain) in the extracellular space. Murein D,D-carboxypeptidase (murein5px4px4p) (periplasm) (EC 3.4.16.4), encoded by CylT007847-RA.
- H2O + Two linked disacharide pentapeptide murein units (uncrosslinked, middle of chain) -> D-Alanine + Two linked disacharide pentapeptide and tetrapeptide murein units (uncrosslinked, middle of chain) in the extracellular space. Murein D,D-carboxypeptidase (murein5p5p) (periplasm) (EC 3.4.16.4), encoded by CylT007847-RA.
- H2O + Two linked disacharide pentapeptide and tetrapeptide murein units (uncrosslinked, middle of chain) -> D-Alanine + Two linked disacharide tetrapeptide murein units (uncrosslinked, middle of chain) in the extracellular space. Murein D,D-carboxypeptidase (murein5p4p) (periplasm) (EC 3.4.16.4), encoded by CylT007847-RA.
- H2O + Two linked disacharide pentapeptide and tripeptide murein units (uncrosslinked, middle of chain) -> D-Alanine + Two linked disacharide tetrapeptide and tripeptide murein units (uncrosslinked, middle of chain) in the extracellular space. Murein D,D-carboxypeptidase (murein5p3p) (periplasm) (EC 3.4.16.4), encoded by CylT007847-RA.
- UDPgalactose -> UDP-D-galacto-1,4-furanose in the cytosol. UDPgalactopyranose mutase (EC 5.4.99.9), encoded by CylT009587-RA.

Genes: CylT004193-RA, CylT004364-RA, CylT005344-RA, CylT007700-RA, CylT010360-RA, CylT011069-RA, CylT025117-RA, CylT028562-RA, CylT007847-RA, CylT009587-RA

Subsystem: Cell Envelope Biosynthesis